Propanoate metabolism - Staphylococcus aureus subsp. aureus ST228/18583 (MRSA)
KEGG pathway sauy00640
Organism: Staphylococcus aureus subsp. aureus ST228/18583 (MRSA) (Prokaryotes > Bacteria > Bacilli > Staphylococcus)
Projected from a reference pathway through KEGG orthologs, so not all of it need apply to this organism.
Class: Metabolism > Carbohydrate metabolism

## Reactions
  Oxaloacetate + Propanoyl-CoA <=> 2-Methylcitrate. 2-Methylcitrate + CoA <=> Propanoyl-CoA + Oxaloacetate + H2O (R00931, EC 2.3.3.5). Catalysed by 2-methylcitrate synthase: citZ (SAI8T7_1012360).
  (Z)-But-2-ene-1,2,3-tricarboxylate <=> (2S,3R)-3-Hydroxybutane-1,2,3-tricarboxylate. (2S,3R)-3-Hydroxybutane-1,2,3-tricarboxylate <=> (Z)-But-2-ene-1,2,3-tricarboxylate + H2O (R04425, EC 4.2.1.99). Catalysed by aconitate hydratase A / 2-methylisocitrate dehydratase: acnA (SAI8T7_1009700).
  Propanoyl-CoA <=> Propionyladenylate. Propionyladenylate + CoA <=> AMP + Propanoyl-CoA (R00926, EC 6.2.1.1). Catalysed by acetyl-CoA synthetase: acsA (SAI8T7_1012710), SAI8T7_1019460.
  Propionyladenylate <=> Propanoate. ATP + Propanoate <=> Diphosphate + Propionyladenylate (R01354, EC 6.2.1.1). Catalysed by acetyl-CoA synthetase: acsA, SAI8T7_1019460.
  Propanoyl phosphate <=> Propanoyl-CoA. Propanoyl-CoA + Orthophosphate <=> Propanoyl phosphate + CoA (R00921, EC 2.3.1.8). Catalysed by phosphate acetyltransferase: pta (SAI8T7_1004530).
  2-Oxobutanoate <=> Propanoyl-CoA. 2-Oxobutanoate + CoA <=> Propanoyl-CoA + Formate (R06987, EC 2.3.1.54). Catalysed by formate C-acetyltransferase: pflB (SAI8T7_1001720).
  Thiamin diphosphate + 2-Oxobutanoate => 2-(alpha-Hydroxypropyl)thiamine diphosphate. 2-Oxobutanoate + Thiamin diphosphate <=> 2-(alpha-Hydroxypropyl)thiamine diphosphate + CO2 (R10996, EC 1.2.4.4). Catalysed by 2-oxoisovalerate dehydrogenase E1 component subunit alpha: bfmBAA (SAI8T7_1011040); 2-oxoisovalerate dehydrogenase E1 component subunit beta: bfmBAB (SAI8T7_1011030).
  2-(alpha-Hydroxypropyl)thiamine diphosphate + Enzyme N6-(lipoyl)lysine <=> Enzyme N6-(S-propyldihydrolipoyl)lysine + Thiamin diphosphate (R10997, EC 1.2.4.4). Catalysed by 2-oxoisovalerate dehydrogenase E1 component subunit alpha: bfmBAA; 2-oxoisovalerate dehydrogenase E1 component subunit beta: bfmBAB.
  Enzyme N6-(S-propyldihydrolipoyl)lysine => Enzyme N6-(dihydrolipoyl)lysine + Propanoyl-CoA. Propanoyl-CoA + Enzyme N6-(dihydrolipoyl)lysine <=> CoA + Enzyme N6-(S-propyldihydrolipoyl)lysine (R10998, EC 2.3.1.168). Catalysed by 2-oxoisovalerate dehydrogenase E2 component (dihydrolipoyl transacylase): bmfBB (SAI8T7_1011020).
  Enzyme N6-(dihydrolipoyl)lysine => Enzyme N6-(lipoyl)lysine. Enzyme N6-(dihydrolipoyl)lysine + NAD+ <=> Enzyme N6-(lipoyl)lysine + NADH + H+ (R07618, EC 1.8.1.4). Catalysed by dihydrolipoyl dehydrogenase: pdhD (SAI8T7_1007800), SAI8T7_1011050.
  Propanoate <=> Propanoyl-CoA. Acetyl-CoA + Propanoate <=> Acetate + Propanoyl-CoA (R00928, EC 2.8.3.1). Catalysed by propionate CoA-transferase: SAI8T7_1001800.
  Propanoate <=> Propanoyl phosphate. ATP + Propanoate <=> ADP + Propanoyl phosphate (R01353, EC 2.7.2.1). Catalysed by acetate kinase: ackA (SAI8T7_1012500).
  Propenoyl-CoA => Propanoyl-CoA. Propanoyl-CoA + NADP+ <=> Propenoyl-CoA + NADPH + H+ (R00919, EC 1.3.1.-). Catalysed by acrylyl-CoA reductase (NADPH): SAI8T7_1017560.
  beta-Alanine <=> 3-Oxopropanoate. beta-Alanine + 2-Oxoglutarate <=> 3-Oxopropanoate + L-Glutamate (R00908, EC 2.6.1.19). Catalysed by 4-aminobutyrate aminotransferase: SAI8T7_1019430.
  Acetyl-CoA => Malonyl-CoA. ATP + Acetyl-CoA + HCO3- <=> ADP + Orthophosphate + Malonyl-CoA (R00742, EC 6.4.1.2). Catalysed by acetyl-CoA carboxylase, biotin carboxylase subunit: accC (SAI8T7_1011090), SAI8T7_1011680; acetyl-CoA carboxylase carboxyl transferase subunit alpha: accA (SAI8T7_1012400); acetyl-CoA carboxylase carboxyl transferase subunit beta: accD (SAI8T7_1012410); acetyl-CoA carboxylase biotin carboxyl carrier protein: accB (SAI8T7_1011100).
  Succinate <=> Succinyl-CoA. ATP + Succinate + CoA <=> ADP + Orthophosphate + Succinyl-CoA (R00405, EC 6.2.1.5). Catalysed by succinyl-CoA synthetase alpha subunit: sucD (SAI8T7_1008900); succinyl-CoA synthetase beta subunit: sucC (SAI8T7_1008890).
  2-Hydroxybutanoic acid <=> 2-Oxobutanoate. 2-Hydroxybutanoic acid + NAD+ <=> 2-Oxobutanoate + NADH + H+ (R01000, EC 1.1.1.27). Catalysed by L-lactate dehydrogenase: ldhA (SAI8T7_1001840), ldhB (SAI8T7_1019410).
  (S)-Lactate <=> Lactoyl-CoA. Lactoyl-CoA + Propanoate <=> (S)-Lactate + Propanoyl-CoA (R01449, EC 2.8.3.1). Catalysed by propionate CoA-transferase: SAI8T7_1001800.
